Path2Models BMID000000140507: Tropane, piperidine and pyridine alkaloid biosynthesis
Organism: Listeria monocytogenes serotype 4b (strain F2365)
2 reactions and 2 genes.
The model assigns no subsystems; reactions are grouped by the KEGG pathway of their KEGG reaction, so a group may be only a fragment of its pathway. Arrows are two-way because the pipeline did not curate directions.

- 2-oxoglutarate + L-phenylalanine <-> keto-phenylpyruvate + L-glutamate in the intracellular. L-Phenylalanine:2-oxoglutarate aminotransferase (EC 2.6.1.1, 2.6.1.24, 2.6.1.42, 2.6.1.5, 2.6.1.57, 2.6.1.58, 2.6.1.60, 2.6.1.7, 2.6.1.9), encoded by LMOf2365_1954 or LMOf2365_1926.
- pyruvate + L-phenylalanine <-> keto-phenylpyruvate + L-alanine zwitterion in the intracellular. L-phenylalanine:pyruvate aminotransferase (EC 2.6.1.58), encoded by LMOf2365_1926 or LMOf2365_1954.

Genes: LMOf2365_1954, LMOf2365_1926